A KEGG organism pathway
Organism: Synechocystis sp. LKSZ1 (Prokaryotes > Bacteria > Cyanobacteriota > Synechocystis)
The steps and any description are KEGG's general ones. This genome's genes are matched to them by orthology.
Only part of this genome's gene assignments is listed here.

## Reactions
- 3-Ketoglutaryl-[acp] methyl ester => 3-Hydroxyglutaryl-[acp] methyl ester. 3-Ketoglutaryl-[acp] methyl ester + NADPH + H+ <=> 3-Hydroxyglutaryl-[acp] methyl ester + NADP+ (R10116, EC 1.1.1.100). Catalysed by 3-oxoacyl-[acyl-carrier protein] reductase: OLK001_23830.
- Enoylglutaryl-[acp] methyl ester => Glutaryl-[acp] methyl ester. Enoylglutaryl-[acp] methyl ester + NADPH + H+ <=> Glutaryl-[acp] methyl ester + NADP+ (R10118, EC 1.3.1.10). Catalysed by enoyl-[acyl-carrier protein] reductase I: OLK001_20880.
- 3-Ketopimeloyl-[acp] methyl ester => 3-Hydroxypimeloyl-[acp] methyl ester. 3-Ketopimeloyl-[acp] methyl ester + NADPH + H+ <=> 3-Hydroxypimeloyl-[acp] methyl ester + NADP+ (R10120, EC 1.1.1.100). Catalysed by 3-oxoacyl-[acyl-carrier protein] reductase: OLK001_23830.
- Enoylpimeloyl-[acp] methyl ester => Pimeloyl-[acyl-carrier protein] methyl ester. Enoylpimeloyl-[acp] methyl ester + NADPH + H+ <=> Pimeloyl-[acyl-carrier protein] methyl ester + NADP+ (R10122, EC 1.3.1.10). Catalysed by enoyl-[acyl-carrier protein] reductase I: OLK001_20880.
- Dethiobiotin => Biotin. Dethiobiotin + Sulfur donor + 2 S-Adenosyl-L-methionine + 2 e- + 2 H+ <=> Biotin + 2 L-Methionine + 2 5'-Deoxyadenosine (R01078, EC 2.8.1.6). Catalysed by biotin synthase: bioB (OLK001_04770).
- 8-Amino-7-oxononanoate => 8-Amino-7-(carboxyamino)nonanoate. 8-Amino-7-oxononanoate + Protein lysine + CO2 <=> 8-Amino-7-(carboxyamino)nonanoate + [Protein]-(S)-2-amino-6-oxohexanoate (R12935, EC 2.6.1.121). Catalysed by 8-amino-7-oxononanoate carboxylating dehydrogenase: OLK001_10160.

Name of this pathway: Biotin metabolism - Synechocystis sp. LKSZ1
KEGG pathway syns00780
Class: Metabolism > Metabolism of cofactors and vitamins

Biotin (vitamin H or vitamin B7) is the essential cofactor of biotin-dependent carboxylases, such as pyruvate carboxylase and acetyl-CoA carboxylase. Mammals cannot synthesize biotin, while in bacteria, fungi, and plants it is synthesized from pimelate thioester through different pathways. In E. coli and many organisms, pimelate thioester is derived from malonyl-ACP. The pathway starts with the methylation to malonyl-ACP methyl ester, followed by the fatty acid chain elongation cycle to form pimeloyl-ACP methyl ester, which is then demethylated to form pimeloyl-ACP. Pimeloyl-ACP is converted to biotin through the final four steps in the biotin bicyclic ring assembly, which are conserved among biotin-producing organisms. In B. subtilis, biotin is derived from pimeloyl-ACP formed by oxidative cleavage of long-chain acyl-ACPs. Some bacteria synthesize biotin from pimeloyl-CoA derived from pimelate. Biotin is covalently attached to biotin-dependent carboxylase by biotin protein ligase, also known as holocarboxylase synthase in mammals, to form an active holocarboxylase. After degradation of the biotinylated carboxylase into biocytin, it is further degraded by biotinidase to release free biotin, which is recycled in holocarboxylase synthesis. Biotin is catabolized by beta-oxidation of the valeric acid side chain or oxidation of sulfur in the heterocyclic ring.
